Limonene and pinene degradation - Azoarcus olearius DQS-4
KEGG pathway aoa00903
Organism: Azoarcus olearius DQS-4 (Prokaryotes > Bacteria > Betaproteobacteria > Azoarcus)
Genes are placed on KEGG's reference pathway by orthology. The organism may not use every step.
Class: Metabolism > Metabolism of terpenoids and polyketides

[Reactions]
- (3S,6R)-6-Isopropenyl-3-methyl-2-oxo-oxepanone => (5R)-6-Hydroxy-5-isopropenyl-2-methylhexanoate. (3S,6R)-6-Isopropenyl-3-methyl-2-oxo-oxepanone + H2O <=> (5R)-6-Hydroxy-5-isopropenyl-2-methylhexanoate (R06391, EC 3.1.1.83). Catalysed by epsilon-lactone hydrolase: dqs_2491.
- (4R,7R)-4-Isopropenyl-7-methyl-2-oxo-oxepanone => (3R)-6-Hydroxy-3-isopropenyl-heptanoate. (4R,7R)-4-Isopropenyl-7-methyl-2-oxo-oxepanone + H2O <=> (3R)-6-Hydroxy-3-isopropenyl-heptanoate (R06390, EC 3.1.1.83). Catalysed by epsilon-lactone hydrolase: dqs_2491.
- Perillyl aldehyde => Perillic acid. Perillyl aldehyde + H2O + NAD+ <=> Perillic acid + NADH + H+ (R06366, EC 1.2.1.3). Catalysed by aldehyde dehydrogenase (NAD+): dqs_0229, dqs_2991.
- (3S,6S)-6-Isopropenyl-3-methyl-2-oxo-oxepanone => (5S)-6-Hydroxy-5-isopropenyl-2-methylhexanoate. (3S,6S)-6-Isopropenyl-3-methyl-2-oxo-oxepanone + H2O <=> (5S)-6-Hydroxy-5-isopropenyl-2-methylhexanoate (R06393, EC 3.1.1.83). Catalysed by epsilon-lactone hydrolase: dqs_2491.
- (4S,7R)-4-Isopropenyl-7-methyl-2-oxo-oxepanone => (3S)-6-Hydroxy-3-isopropenyl-heptanoate. (4S,7R)-4-Isopropenyl-7-methyl-2-oxo-oxepanone + H2O <=> (3S)-6-Hydroxy-3-isopropenyl-heptanoate (R06392, EC 3.1.1.83). Catalysed by epsilon-lactone hydrolase: dqs_2491.
